Reactions with no subsystem in Shewanella baltica OS678 (part 2 of 2)
Subsystem of KBase model GCF_000178875.2, a genome-scale metabolic model of Shewanella baltica OS678. It holds 204 reactions and 190 genes.

reaction | equation | compartment | EC | gene rule | PMID
rxn05372_c0: 10-methyl-3-oxo-dodecanoyl-ACP:NADP+ oxidoreductase | NADPH + H+ + 10-methyl-3-oxo-dodecanoyl-ACP ⇌ NADP + 10-methyl-3-hydroxy-dodecanoyl-ACP | cytosol | 1.1.1.0 | fabG [SBAL678_RS32310] | -
rxn05373_c0: 10-methyl-3-hydroxy-dodecanoyl-ACP hydro-lyase | 10-methyl-3-hydroxy-dodecanoyl-ACP → H2O + 10-methyl-trans-dodec-2-enoyl-ACP | cytosol | 4.2.1.0 | - | -
rxn05436_c0: 10-methyl-trans-dodec-2-enoyl-ACP:NAD+ oxidoreductase (A-specific) | NADH + H+ + 10-methyl-trans-dodec-2-enoyl-ACP → NAD + 10-methyl-dodecanoyl-ACP | cytosol | 1.3.1.0 | - | -
rxn05375_c0: 10-methyl-dodecanoyl-ACP:malonyl-[acyl-carrier-protein] C-acyltransferase (decarboxylating) | Malonyl-acyl-carrierprotein- + 10-methyl-dodecanoyl-ACP → CO2 + ACP + 12-methyl-3-oxo-tetra-decanoyl-ACP | cytosol | 2.3.1.0 | SBAL678_RS32300 and SBAL678_RS37270 and SBAL678_RS37200 and fabF [SBAL678_RS32320] | -
rxn05376_c0: 12-methyl-3-oxo-tetra-decanoyl-ACP:NADP+ oxidoreductase | NADPH + H+ + 12-methyl-3-oxo-tetra-decanoyl-ACP ⇌ NADP + 12-methyl-3-hydroxy-tetra-decanoyl-ACP | cytosol | 1.1.1.0 | fabG [SBAL678_RS32310] | -
rxn05377_c0: 12-methyl-3-hydroxy-tetra-decanoyl-ACP hydro-lyase | 12-methyl-3-hydroxy-tetra-decanoyl-ACP → H2O + 12-methyl-trans-tetra-dec-2-enoyl-ACP | cytosol | 4.2.1.0 | - | -
rxn05437_c0: 12-methyl-trans-tetra-dec-2-enoyl-ACP:NAD+ oxidoreductase (A-specific) | NADH + H+ + 12-methyl-trans-tetra-dec-2-enoyl-ACP → NAD + 12-methyl-tetra-decanoyl-ACP | cytosol | 1.3.1.0 | - | -
rxn05379_c0: 12-methyl-tetra-decanoyl-ACP:malonyl-[acyl-carrier-protein] C-acyltransferase (decarboxylating) | Malonyl-acyl-carrierprotein- + 12-methyl-tetra-decanoyl-ACP → CO2 + ACP + 14-methyl-3-oxo-hexa-decanoyl-ACP | cytosol | 2.3.1.0 | SBAL678_RS32300 and SBAL678_RS37270 and SBAL678_RS37200 and fabF [SBAL678_RS32320] | -
rxn05380_c0: 14-methyl-3-oxo-hexa-decanoyl-ACP:NADP+ oxidoreductase | NADPH + H+ + 14-methyl-3-oxo-hexa-decanoyl-ACP ⇌ NADP + 14-methyl-3-hydroxy-hexa-decanoyl-ACP | cytosol | 1.1.1.0 | fabG [SBAL678_RS32310] | -
rxn05381_c0: 14-methyl-3-hydroxy-hexa-decanoyl-ACP hydro-lyase | 14-methyl-3-hydroxy-hexa-decanoyl-ACP → H2O + 14-methyl-trans-hexa-dec-2-enoyl-ACP | cytosol | 4.2.1.0 | - | -
rxn05438_c0: 14-methyl-trans-hexa-dec-2-enoyl-ACP:NAD+ oxidoreductase (A-specific) | NADH + H+ + 14-methyl-trans-hexa-dec-2-enoyl-ACP → NAD + 14-methyl-hexa-decanoyl-ACP | cytosol | 1.3.1.0 | - | -
rxn10297_c0: isohexadecanoyl-lipoteichoic acid synthesis (n=24), linked, unsubstituted | 24 CDPglycerol + Diglucosyl-1,2 diisohexadecanoylglycerol ⇌ 24 CMP + 24 H+ + Isohexadecanoyllipoteichoic acid (n=24), linked, unsubstituted | cytosol | 2.7.8.12 | SBAL678_RS46015 | -
rxn00973_c0: citrate hydroxymutase | Citrate ⇌ Isocitrate | cytosol | 4.2.1.3 | acnB [SBAL678_RS43885] | -
rxn13783_c0: DNA replication | → DNA replication | cytosol | - | dnaN [SBAL678_RS23330] and topA [SBAL678_RS36410] and dnaG [SBAL678_RS29600] and holA [SBAL678_RS40865] and gyrA [SBAL678_RS35405] and dnaX [SBAL678_RS36890] and ligA [SBAL678_RS37250] and parC [SBAL678_RS27565] and dnaE [SBAL678_RS30985] and priA [SBAL678_RS25920] and SBAL678_RS37260 and scpB [SBAL678_RS37435] and uvrD [SBAL678_RS43715] and dnaA [SBAL678_RS23325] and parE [SBAL678_RS27555] and SBAL678_RS37440 and ssb [SBAL678_RS26345] and holB [SBAL678_RS36220] and gyrB [SBAL678_RS23340] | -
rxn12008_c0: rxn12008 | Isopentenyldiphosphate + all-trans-Heptaprenyl diphosphate → PPi + H+ + Farnesylfarnesylgeraniol | cytosol | 2.5.1.- | ispB [SBAL678_RS28810] | -
rxn12637_c0: aminopeptidase | H2O + gly-asp-L ⇌ Glycine + L-Aspartate | cytosol | 3.4.13.18 | map [SBAL678_RS30905] or (SBAL678_RS41805 and pepA [SBAL678_RS39840]) or (pepN [SBAL678_RS41625] and pepN [SBAL678_RS36160]) or SBAL678_RS41360 or SBAL678_RS33240 or pepB [SBAL678_RS27895] or (iadA [SBAL678_RS33585] and SBAL678_RS33240) | -
rxn12846_c0: Gly-Phe aminopeptidase | H2O + Gly-Phe ⇌ Glycine + L-Phenylalanine | cytosol | 3.4.11.2 | map [SBAL678_RS30905] or (SBAL678_RS41805 and pepA [SBAL678_RS39840]) or (pepN [SBAL678_RS41625] and pepN [SBAL678_RS36160]) or SBAL678_RS41360 or SBAL678_RS33240 or pepB [SBAL678_RS27895] or (iadA [SBAL678_RS33585] and SBAL678_RS33240) | -
rxn12641_c0: aminopeptidase | H2O + L-alanylglycine ⇌ Glycine + L-Alanine | cytosol | 3.4.13.18 | map [SBAL678_RS30905] or (SBAL678_RS41805 and pepA [SBAL678_RS39840]) or (pepN [SBAL678_RS41625] and pepN [SBAL678_RS36160]) or SBAL678_RS41360 or SBAL678_RS33240 or pepB [SBAL678_RS27895] or (iadA [SBAL678_RS33585] and SBAL678_RS33240) | -
rxn12847_c0: Gly-Try aminopeptidase | H2O + Gly-Tyr ⇌ Glycine + L-Tyrosine | cytosol | 3.4.11.2 | map [SBAL678_RS30905] or (SBAL678_RS41805 and pepA [SBAL678_RS39840]) or (pepN [SBAL678_RS41625] and pepN [SBAL678_RS36160]) or SBAL678_RS41360 or SBAL678_RS33240 or pepB [SBAL678_RS27895] or (iadA [SBAL678_RS33585] and SBAL678_RS33240) | -
rxn12646_c0: aminopeptidase | H2O + Gly-Gln ⇌ Glycine + L-Glutamine | cytosol | 3.4.13.18 | map [SBAL678_RS30905] or (SBAL678_RS41805 and pepA [SBAL678_RS39840]) or (pepN [SBAL678_RS41625] and pepN [SBAL678_RS36160]) or SBAL678_RS41360 or SBAL678_RS33240 or pepB [SBAL678_RS27895] or (iadA [SBAL678_RS33585] and SBAL678_RS33240) | -
rxn12844_c0: Gly-Cys aminopeptidase | H2O + Gly-Cys ⇌ Glycine + L-Cysteine | cytosol | 3.4.11.2 | map [SBAL678_RS30905] or (SBAL678_RS41805 and pepA [SBAL678_RS39840]) or (pepN [SBAL678_RS41625] and pepN [SBAL678_RS36160]) or SBAL678_RS41360 or SBAL678_RS33240 or pepB [SBAL678_RS27895] or (iadA [SBAL678_RS33585] and SBAL678_RS33240) | -
rxn12634_c0: methionyl aminopeptidase | H2O + gly-glu-L ⇌ L-Glutamate + Glycine | cytosol | - | map [SBAL678_RS30905] or (SBAL678_RS41805 and pepA [SBAL678_RS39840]) or (pepN [SBAL678_RS41625] and pepN [SBAL678_RS36160]) or SBAL678_RS41360 or SBAL678_RS33240 or pepB [SBAL678_RS27895] or (iadA [SBAL678_RS33585] and SBAL678_RS33240) | -
rxn01210_c0: 10-Formyltetrahydrofolate:L-glutamate ligase (ADP-forming) | ATP + L-Glutamate + 10-Formyltetrahydrofolate → ADP + Phosphate + H+ + 10-Formyl-THF-L-glutamate | cytosol | 6.3.2.12, 6.3.2.17 | folC [SBAL678_RS37625] | -
rxn12640_c0: methionyl aminopeptidase | H2O + ala-L-glu-L ⇌ L-Glutamate + L-Alanine | cytosol | - | map [SBAL678_RS30905] or (SBAL678_RS41805 and pepA [SBAL678_RS39840]) or (pepN [SBAL678_RS41625] and pepN [SBAL678_RS36160]) or SBAL678_RS41360 or SBAL678_RS33240 or pepB [SBAL678_RS27895] or (iadA [SBAL678_RS33585] and SBAL678_RS33240) | -
rxn02339_c0: 4-Hydroxy-L-glutamate:2-oxoglutarate aminotransferase | 2-Oxoglutarate + 4-Hydroxy-L-glutamate ⇌ L-Glutamate + 4-Hydroxy-2-oxoglutarate | cytosol | 2.6.1.23 | SBAL678_RS35380 and SBAL678_RS35815 and SBAL678_RS34435 and pdxR [SBAL678_RS28585] | -
rxn02792_c0: gamma-glutamyltranspeptidase family protein | L-Glutamate + H+ + L-3-Cyanoalanine → H2O + CO2 + gamma-Glutamyl-3-aminopropiononitrile | cytosol | 2.3.2.2 | ggt [SBAL678_RS37095] and ggt [SBAL678_RS42705] | -
rxn12644_c0: methionyl aminopeptidase | H2O + ala-L-Thr-L ⇌ L-Alanine + L-Threonine | cytosol | - | map [SBAL678_RS30905] or (SBAL678_RS41805 and pepA [SBAL678_RS39840]) or (pepN [SBAL678_RS41625] and pepN [SBAL678_RS36160]) or SBAL678_RS41360 or SBAL678_RS33240 or pepB [SBAL678_RS27895] or (iadA [SBAL678_RS33585] and SBAL678_RS33240) | -
rxn12639_c0: aminopeptidase | H2O + Ala-Gln ⇌ L-Alanine + L-Glutamine | cytosol | 3.4.13.18 | map [SBAL678_RS30905] or (SBAL678_RS41805 and pepA [SBAL678_RS39840]) or (pepN [SBAL678_RS41625] and pepN [SBAL678_RS36160]) or SBAL678_RS41360 or SBAL678_RS33240 or pepB [SBAL678_RS27895] or (iadA [SBAL678_RS33585] and SBAL678_RS33240) | -
rxn12633_c0: aminopeptidase | H2O + ala-L-asp-L ⇌ L-Alanine + L-Aspartate | cytosol | 3.4.13.18 | map [SBAL678_RS30905] or (SBAL678_RS41805 and pepA [SBAL678_RS39840]) or (pepN [SBAL678_RS41625] and pepN [SBAL678_RS36160]) or SBAL678_RS41360 or SBAL678_RS33240 or pepB [SBAL678_RS27895] or (iadA [SBAL678_RS33585] and SBAL678_RS33240) | -
rxn12642_c0: aminopeptidase | H2O + Ala-His ⇌ L-Alanine + L-Histidine | cytosol | 3.4.13.18 | map [SBAL678_RS30905] or (SBAL678_RS41805 and pepA [SBAL678_RS39840]) or (pepN [SBAL678_RS41625] and pepN [SBAL678_RS36160]) or SBAL678_RS41360 or SBAL678_RS33240 or pepB [SBAL678_RS27895] or (iadA [SBAL678_RS33585] and SBAL678_RS33240) | -
rxn12636_c0: methionyl aminopeptidase | H2O + H+ + met-L-ala-L ⇌ L-Alanine + L-Methionine | cytosol | - | map [SBAL678_RS30905] or (SBAL678_RS41805 and pepA [SBAL678_RS39840]) or (pepN [SBAL678_RS41625] and pepN [SBAL678_RS36160]) or SBAL678_RS41360 or SBAL678_RS33240 or pepB [SBAL678_RS27895] or (iadA [SBAL678_RS33585] and SBAL678_RS33240) | -
rxn12635_c0: aminopeptidase | H2O + Gly-Met ⇌ Glycine + L-Methionine | cytosol | 3.4.13.18 | map [SBAL678_RS30905] or (SBAL678_RS41805 and pepA [SBAL678_RS39840]) or (pepN [SBAL678_RS41625] and pepN [SBAL678_RS36160]) or SBAL678_RS41360 or SBAL678_RS33240 or pepB [SBAL678_RS27895] or (iadA [SBAL678_RS33585] and SBAL678_RS33240) | -
rxn12845_c0: Gly-Leu aminopeptidase | H2O + Gly-Leu ⇌ Glycine + L-Leucine | cytosol | 3.4.11.2 | map [SBAL678_RS30905] or (SBAL678_RS41805 and pepA [SBAL678_RS39840]) or (pepN [SBAL678_RS41625] and pepN [SBAL678_RS36160]) or SBAL678_RS41360 or SBAL678_RS33240 or pepB [SBAL678_RS27895] or (iadA [SBAL678_RS33585] and SBAL678_RS33240) | -
rxn12645_c0: methionyl aminopeptidase | H2O + gly-asn-L ⇌ Glycine + L-Asparagine | cytosol | - | map [SBAL678_RS30905] or (SBAL678_RS41805 and pepA [SBAL678_RS39840]) or (pepN [SBAL678_RS41625] and pepN [SBAL678_RS36160]) or SBAL678_RS41360 or SBAL678_RS33240 or pepB [SBAL678_RS27895] or (iadA [SBAL678_RS33585] and SBAL678_RS33240) | -
rxn04989_c0: L-phenylalanine,tetrahydrobiopterin:oxygen oxidoreductase(4-hydroxylating) | O2 + L-Phenylalanine + Tetrahydrobiopterin → L-Tyrosine + 4a-Hydroxytetrahydrobiopterin | cytosol | 1.14.16.1 | phhA [SBAL678_RS31080] | -
rxn03236_c0: 4a-hydroxytetrahydrobiopterin hydro-lyase | 4a-Hydroxytetrahydrobiopterin ⇌ H2O + Dihydrobiopterin | cytosol | 4.2.1.96 | SBAL678_RS31085 | -
rxn05413_c0: 4-methyl-pentanoyl-ACP:malonyl-[acyl-carrier-protein] C-acyltransferase (decarboxylating) | Malonyl-acyl-carrierprotein- + 4-methyl-pentanoyl-ACP → CO2 + ACP + 6-methyl-3-oxo-heptanoyl-ACP | cytosol | 2.3.1.0 | SBAL678_RS32300 and SBAL678_RS37270 and SBAL678_RS37200 and fabF [SBAL678_RS32320] | -
rxn05414_c0: 6-methyl-3-oxo-heptanoyl-ACP:NADP+ oxidoreductase | NADPH + H+ + 6-methyl-3-oxo-heptanoyl-ACP ⇌ NADP + 6-methyl-3-hydroxy-heptanoyl-ACP | cytosol | 1.1.1.0 | fabG [SBAL678_RS32310] | -
rxn10060_c0: NAD kinase (dTTP) | NAD + TTP ⇌ NADP + H+ + dTDP | cytosol | 2.7.1.23 | nadK [SBAL678_RS30385] | -
rxn12638_c0: methionyl aminopeptidase | H2O + gly-pro-L → Glycine + L-Proline | cytosol | - | map [SBAL678_RS30905] or (SBAL678_RS41805 and pepA [SBAL678_RS39840]) or (pepN [SBAL678_RS41625] and pepN [SBAL678_RS36160]) or SBAL678_RS41360 or SBAL678_RS33240 or pepB [SBAL678_RS27895] or (iadA [SBAL678_RS33585] and SBAL678_RS33240) | -
rxn02268_c0: (S)-2-methylbutanoyl-CoA:oxygen 2,3-oxidoreductase | O2 + 2 2-Methylbutyryl-CoA → 2 H2O + 2 Tiglyl-CoA | cytosol | 1.3.99.2 | fadE [SBAL678_RS33690] and SBAL678_RS34245 | -
rxn05248_c0: FACOAL150(anteiso) | ATP + CoA + fa4 → PPi + AMP + fa4coa | cytosol | 6.2.1.3 | SBAL678_RS28760 and SBAL678_RS25190 and fadD [SBAL678_RS33045] and SBAL678_RS23740 and SBAL678_RS37035 | -
rxn05417_c0: 6-methyl-heptanoyl-ACP:malonyl-[acyl-carrier-protein] C-acyltransferase (decarboxylating) | Malonyl-acyl-carrierprotein- + 6-methyl-heptanoyl-ACP → CO2 + ACP + 8-methyl-3-oxo-nonanoyl-ACP | cytosol | 2.3.1.0 | SBAL678_RS32300 and SBAL678_RS37270 and SBAL678_RS37200 and fabF [SBAL678_RS32320] | -
rxn05418_c0: 8-methyl-3-oxo-nonanoyl-ACP:NADP+ oxidoreductase | NADPH + H+ + 8-methyl-3-oxo-nonanoyl-ACP ⇌ NADP + 8-methyl-3-hydroxy-nonanoyl-ACP | cytosol | 1.1.1.0 | fabG [SBAL678_RS32310] | -
rxn05229_c0: NCAIR synthetase and NCAIR mutase | ATP + H2CO3 + AIR → ADP + Phosphate + H+ + 5'-Phosphoribosyl-4-carboxy-5-aminoimidazole | cytosol | - | purE [SBAL678_RS29175] and purK [SBAL678_RS29170] | -
rxn09997_c0: 4-amino-5-hydroxymethyl-2-methylpyrimidine synthetase | H2O + AIR ⇌ 0.5 O2 + Phosphate + H+ + Glycolaldehyde + Toxopyrimidine | cytosol | - | thiC [SBAL678_RS35585] | -
rxn10292_c0: isoheptadecanoyl-lipoteichoic acid synthesis (n=24), linked, unsubstituted | 24 CDPglycerol + Diglucosyl-1,2 diisoheptadecanoylglycerol ⇌ 24 CMP + 24 H+ + Isoheptadecanoyllipoteichoic acid (n=24), linked, unsubstituted | cytosol | 2.7.8.12 | SBAL678_RS46015 | -
rxn06673_c0: Acetyl-CoA:carbon-dioxide ligase (ADP-forming) | Acetyl-CoA + Carboxybiotin-carboxyl-carrier protein → Malonyl-CoA + Holo-[carboxylase] | cytosol | 6.4.1.2 | SBAL678_RS27700 | -
rxn10291_c0: stearoyl-lipoteichoic acid synthesis (n=24), linked, unsubstituted | 24 CDPglycerol + Diglucosyl-1,2 distearoylglycerol ⇌ 24 CMP + 24 H+ + Stearoyllipoteichoic acid (n=24), linked, unsubstituted | cytosol | 2.7.8.12 | SBAL678_RS46015 | -
rxn09562_c0: guanylate kinase (GMP:dATP) | H+ + dATP + GMP ⇌ GDP + dADP | cytosol | - | gmk [SBAL678_RS25210] | -
rxn13784_c0: RNA transcription | → RNA transcription | cytosol | - | SBAL678_RS29650 and rpoC [SBAL678_RS24360] and nusA [SBAL678_RS40665] and rnc [SBAL678_RS29880] and rpoD [SBAL678_RS29595] and trmD [SBAL678_RS29935] and rpoB [SBAL678_RS24355] and rnpA [SBAL678_RS46270] and mnmC1 [SBAL678_RS37655] and SBAL678_RS24510 | -
rxn00058_c0: Ferrocytochrome-c:oxygen oxidoreductase | O2 + 4 H+ + 4 Cytochrome c2+ ⇌ 2 H2O + 4 Cytochrome c3+ | cytosol | 1.7.2.1, 1.9.3.1 | coxB [SBAL678_RS45225] or ccoP [SBAL678_RS34490] or ctaD [SBAL678_RS45230] or SBAL678_RS34495 or ccoO [SBAL678_RS34500] or ccoN [SBAL678_RS34505] or SBAL678_RS45240 | -
rxn05735_c0: aldehyde dehydrogenase (aminoacetaldehyde, NAD) | H2O + NAD + Aminoacetaldehyde → NADH + Glycine + 2 H+ | cytosol | - | SBAL678_RS28670 and exaC [SBAL678_RS24670] | -
rxn12643_c0: aminopeptidase | H2O + Ala-Leu → L-Alanine + L-Leucine | cytosol | 3.4.13.18 | map [SBAL678_RS30905] or (SBAL678_RS41805 and pepA [SBAL678_RS39840]) or (pepN [SBAL678_RS41625] and pepN [SBAL678_RS36160]) or SBAL678_RS41360 or SBAL678_RS33240 or pepB [SBAL678_RS27895] or (iadA [SBAL678_RS33585] and SBAL678_RS33240) | -
rxn10294_c0: isotetradecanoyl-lipoteichoic acid synthesis (n=24), linked, unsubstituted | 24 CDPglycerol + Diglucosyl-1,2 diisotetradecanoylglycerol ⇌ 24 CMP + 24 H+ + Isotetradecanoyllipoteichoic acid (n=24), linked, unsubstituted | cytosol | 2.7.8.12 | SBAL678_RS46015 | -
rxn05251_c0: FACOAL170(anteiso) | ATP + CoA + fa12 → PPi + AMP + fa12coa | cytosol | 6.2.1.3 | SBAL678_RS28760 and SBAL678_RS25190 and fadD [SBAL678_RS33045] and SBAL678_RS23740 and SBAL678_RS37035 | -
rxn12224_c0: 2-octaprenyl-6-methoxyphenol hydroxylase | O2 + 2-Octaprenyl-6-methoxyphenol → H2O + 2-Octaprenyl-6-methoxy-1,4-benzoquinone | cytosol | - | ubiH [SBAL678_RS42650] | -
rxn13782_c0: Protein biosynthesis | → Protein biosynthesis | cytosol | - | rpsE [SBAL678_RS24475] and glyS [SBAL678_RS23380] and rpmA [SBAL678_RS28820] and rplD [SBAL678_RS24395] and rplV [SBAL678_RS24415] and rplB [SBAL678_RS24405] and rpsL [SBAL678_RS24365] and pheS [SBAL678_RS33090] and rpmE [SBAL678_RS25930] and rplJ [SBAL678_RS24345] and rplC [SBAL678_RS24390] and pheT [SBAL678_RS33095] and rplT [SBAL678_RS35015] and rpsQ [SBAL678_RS24435] and metG [SBAL678_RS36255] and rpsI [SBAL678_RS27110] and rpsH [SBAL678_RS24460] and rpsC [SBAL678_RS24420] and SBAL678_RS39850 and alaS [SBAL678_RS39905] and rpsT [SBAL678_RS29250] and argS [SBAL678_RS25915] and rpmH [SBAL678_RS46275] and thrS [SBAL678_RS35030] and rpsJ [SBAL678_RS24385] and hisS [SBAL678_RS39240] and rplL [SBAL678_RS24350] and tilS [SBAL678_RS30990] and tyrS [SBAL678_RS29725] and rpsM [SBAL678_RS24495] and rpmB [SBAL678_RS25360] and rplE [SBAL678_RS24450] and rplQ [SBAL678_RS24515] and lysS [SBAL678_RS41685] and rpsF [SBAL678_RS27150] and fmt [SBAL678_RS23470] and rplM [SBAL678_RS27105] and gltX [SBAL678_RS38215] and rplW [SBAL678_RS24400] and rplF [SBAL678_RS24465] and rplA [SBAL678_RS24340] and rpsG [SBAL678_RS24370] and asnS [SBAL678_RS33290] and rplX [SBAL678_RS24445] and rpsP [SBAL678_RS29925] and rplI [SBAL678_RS27165] and rplS [SBAL678_RS29940] and rplU [SBAL678_RS28815] and rpsO [SBAL678_RS40645] and rpsD [SBAL678_RS24505] and trpS [SBAL678_RS44630] and rplO [SBAL678_RS24485] and aspS [SBAL678_RS35505] and rplP [SBAL678_RS24425] and glyQ [SBAL678_RS23385] and thrS [SBAL678_RS42610] and ileS [SBAL678_RS29265] and rpmD [SBAL678_RS24480] and rpsU [SBAL678_RS29610] and rpsS [SBAL678_RS24410] and rplN [SBAL678_RS24440] and leuS [SBAL678_RS40855] and serS [SBAL678_RS34975] and rpsK [SBAL678_RS24500] and rpmF [SBAL678_RS32290] and rplR [SBAL678_RS24470] and rpmG [SBAL678_RS25365] and rpsR [SBAL678_RS27160] and rpsB [SBAL678_RS30910] and cysS [SBAL678_RS31625] and rpsN [SBAL678_RS24455] and rpmI [SBAL678_RS35020] and rpmC [SBAL678_RS24430] | -
rxn05429_c0: 12-methyl-tridecanoyl-ACP:malonyl-[acyl-carrier-protein] C-acyltransferase (decarboxylating) | Malonyl-acyl-carrierprotein- + 12-methyl-tridecanoyl-ACP → CO2 + ACP + 14-methyl-3-oxo-pentadecanoyl-ACP | cytosol | 2.3.1.0 | SBAL678_RS32300 and SBAL678_RS37270 and SBAL678_RS37200 and fabF [SBAL678_RS32320] | -
rxn05430_c0: 14-methyl-3-oxo-pentadecanoyl-ACP:NADP+ oxidoreductase | NADPH + H+ + 14-methyl-3-oxo-pentadecanoyl-ACP ⇌ NADP + 14-methyl-3-hydroxy-pentadecanoyl-ACP | cytosol | 1.1.1.0 | fabG [SBAL678_RS32310] | -
rxn00137_c0: Adenosine 3',5'-bisphosphate 3'-phosphohydrolase | H2O + Adenosine 3-5-bisphosphate → Phosphate + AMP | cytosol | 3.1.3.7 | cysQ [SBAL678_RS24205] and cysQ [SBAL678_RS31030] | -
rxn10012_c0: acyl-CoA dehydrogenase (decanoyl-CoA) | NADH + H+ + (2E)-Decenoyl-CoA → NAD + Decanoyl-CoA | cytosol | - | fadE [SBAL678_RS33690] and SBAL678_RS34245 | -
rxn00547_c0: ATP:D-fructose 6-phosphotransferase | ATP + D-Fructose ⇌ ADP + H+ + D-fructose-6-phosphate | cytosol | 2.7.1.1, 2.7.1.4 | SBAL678_RS23685 | -
rxn00558_c0: D-glucose-6-phosphate aldose-ketose-isomerase | D-glucose-6-phosphate ⇌ D-fructose-6-phosphate | cytosol | 5.3.1.9 | pgi [SBAL678_RS29210] | -
rxn09996_c0: teichuronic acid (n=45), unlinked, GalNAc-GlcA repeated | 45 UDPglucuronate + 45 UDP-N-acetyl-D-galactosamine ⇌ 45 UDP + 45 UMP + teichuronic acid (GlcA + GalNac, 45 repeating unit) | cytosol | - | SBAL678_RS38670 and SBAL678_RS38615 | -
rxn02187_c0: 2-Acetolactate methylmutase | ALCTT ⇌ 2-Oxo-3-hydroxyisovalerate | cytosol | 5.4.99.3 | ilvC [SBAL678_RS44320] | -
rxn05460_c0: 3-Oxooctodecanoyl-ACP:malonyl-[acyl-carrier-protein] C-acyltransferase (decarboxylating) | hexadecanoyl-acp + Malonyl-acyl-carrierprotein- → CO2 + ACP + 3-Oxooctodecanoyl-ACP | cytosol | 2.3.1.0 | SBAL678_RS32300 and SBAL678_RS37270 and SBAL678_RS37200 and fabF [SBAL678_RS32320] | -
rxn05461_c0: 3-Hydroxyoctodecanoyl-ACP:NADP+ oxidoreductase | NADPH + H+ + 3-Oxooctodecanoyl-ACP ⇌ NADP + 3-Hydroxyoctodecanoyl-ACP | cytosol | 1.1.1.0 | fabG [SBAL678_RS32310] | -
rxn04132_c0: rxn04132 | H2O + 5-Hydroxyisourate → CO2 + H+ + (R)-Allantoin | cytosol | - | - | -
rxn10296_c0: anteisopentadecanoyl-lipoteichoic acid synthesis (n=24), linked, unsubstituted | 24 CDPglycerol + Diglucosyl-1,2 dianteisopentadecanoylglycerol ⇌ 24 CMP + 24 H+ + Anteisopentadecanoyllipoteichoic acid (n=24), linked, unsubstituted | cytosol | 2.7.8.12 | SBAL678_RS46015 | -
rxn10293_c0: anteisoheptadecanoyl-lipoteichoic acid synthesis (n=24), linked, unsubstituted | 24 CDPglycerol + Diglucosyl-1,2 dianteisoheptadecanoylglycerol ⇌ 24 CMP + 24 H+ + Anteisoheptadecanoyllipoteichoic acid (n=24), linked, unsubstituted | cytosol | 2.7.8.12 | SBAL678_RS46015 | -
rxn05247_c0: FACOAL140(ISO) | ATP + CoA + fa1 → PPi + AMP + fa1coa | cytosol | 6.2.1.3 | SBAL678_RS28760 and SBAL678_RS25190 and fadD [SBAL678_RS33045] and SBAL678_RS23740 and SBAL678_RS37035 | -
rxn00743_c0: Glycerone phosphate phosphohydrolase (alkaline optimum) | H2O + Glycerone-phosphate → Phosphate + Glycerone | cytosol | 3.1.3.1, 3.1.3.2 | SBAL678_RS44845 and SBAL678_RS27660 and SBAL678_RS35820 and SBAL678_RS26925 and SBAL678_RS26920 | -
rxn10202_c0: glycerol-3-phosphate: acyl-coa acyltransferase (16:0) | H+ + Glycerol-3-phosphate + Palmitoyl-CoA → CoA + 1-hexadecanoyl-sn-glycerol 3-phosphate | cytosol | 2.3.1.15 | plsB [SBAL678_RS45210] or (plsY [SBAL678_RS29620] and plsX [SBAL678_RS32295]) | -
rxn10211_c0: palmitoyl-1-acylglycerol-3-phosphate O-acyltransferase | Palmitoyl-CoA + 1-hexadecanoyl-sn-glycerol 3-phosphate → CoA + 1,2-dihexadecanoyl-sn-glycerol 3-phosphate | cytosol | 2.3.1.51 | SBAL678_RS43260 and yihG [SBAL678_RS44355] | -
rxn05252_c0: FACOAL170(ISO) | ATP + CoA + fa11 → PPi + AMP + fa11coa | cytosol | 6.2.1.3 | SBAL678_RS28760 and SBAL678_RS25190 and fadD [SBAL678_RS33045] and SBAL678_RS23740 and SBAL678_RS37035 | -
rxn10295_c0: isopentadecanoyl-lipoteichoic acid synthesis (n=24), linked, unsubstituted | 24 CDPglycerol + Diglucosyl-1,2 diisopentadecanoylglycerol ⇌ 24 CMP + 24 H+ + Isopentadecanoyllipoteichoic acid (n=24), linked, unsubstituted | cytosol | 2.7.8.12 | SBAL678_RS46015 | -
rxn05249_c0: FACOAL150(ISO) | ATP + CoA + fa3 → PPi + AMP + fa3coa | cytosol | 6.2.1.3 | SBAL678_RS28760 and SBAL678_RS25190 and fadD [SBAL678_RS33045] and SBAL678_RS23740 and SBAL678_RS37035 | -
rxn01241_c0: Dihydrolipoamide:NAD+ oxidoreductase | NAD + Dihydrolipoamide ⇌ NADH + H+ + Lipoamide | cytosol | 1.8.1.4 | lpdA [SBAL678_RS43915] or lpdA [SBAL678_RS43915] | -
rxn10290_c0: myristoyl-lipoteichoic acid synthesis (n=24), linked, unsubstituted | 24 CDPglycerol + Diglucosyl-1,2 dimyristoylglycerol ⇌ 24 CMP + 24 H+ + Myristoyllipoteichoic acid (n=24), linked, unsubstituted | cytosol | 2.7.8.12 | SBAL678_RS46015 | -
rxn05740_c0: 1,4-alpha-glucan-branching enzyme | Phosphate + Glycogen ⇌ Glucose-1-phosphate + glycogen(n-1) | cytosol | - | SBAL678_RS30290 | -
rxn10192_c0: CDP-glycerol:poly(glycerophosphate) glycerophosphotransferase | 45 CDPglycerol + N-Acetyl-beta-D-mannosaminyl-1,4-N-acetyl-D- glucosaminyldiphosphoundecaprenol ⇌ 45 CMP + 45 H+ + Prenol-45n teichoic acid | cytosol | 2.7.8.12 | SBAL678_RS46015 | -
rxn10013_c0: acyl-CoA dehydrogenase (dodecanoyl-CoA) | NADH + H+ + (2E)-Dodecenoyl-CoA → NAD + Lauroyl-CoA | cytosol | - | fadE [SBAL678_RS33690] and SBAL678_RS34245 | -
rxn04133_c0: rxn04133 | H2O + 5-Hydroxyisourate → CO2 + H+ + Allantoin | cytosol | - | - | -
rxn10289_c0: palmitoyl-lipoteichoic acid synthesis (n=24), linked, unsubstituted | 24 CDPglycerol + Diglucosyl-1,2 dipalmitoylglycerol ⇌ 24 CMP + 24 H+ + Palmitoyllipoteichoic acid (n=24), linked, unsubstituted | cytosol | 2.7.8.12 | SBAL678_RS46015 | -
rxn05421_c0: 8-methyl-nonanoyl-ACP:malonyl-[acyl-carrier-protein] C-acyltransferase (decarboxylating) | Malonyl-acyl-carrierprotein- + 8-methyl-nonanoyl-ACP → CO2 + ACP + 10-methyl-3-oxo-undecanoyl-ACP | cytosol | 2.3.1.0 | SBAL678_RS32300 and SBAL678_RS37270 and SBAL678_RS37200 and fabF [SBAL678_RS32320] | -
rxn05422_c0: 10-methyl-3-oxo-undecanoyl-ACP:NADP+ oxidoreductase | NADPH + H+ + 10-methyl-3-oxo-undecanoyl-ACP ⇌ NADP + 10-methyl-3-hydroxy-undecanoyl-ACP | cytosol | 1.1.1.0 | fabG [SBAL678_RS32310] | -
rxn06526_c0: protein-dithiol:NADP+ oxidoreductase | NADP + Protein dithiol ⇌ NADPH + H+ + Protein disulfide | cytosol | 1.8.1.8 | SBAL678_RS26760 | -
rxn00950_c0: Cystathionine L-homocysteine-lyase (deaminating) | H2O + Cystathionine → NH3 + Pyruvate + Homocysteine | cytosol | 4.4.1.8 | SBAL678_RS32920 | -
rxn02185_c0: 2-Acetolactate pyruvate-lyase (carboxylating) | TPP + ALCTT ⇌ Pyruvate + 2-Hydroxyethyl-ThPP | cytosol | 2.2.1.6 | ilvN [SBAL678_RS35835] and ilvG [SBAL678_RS44310] and SBAL678_RS35830 and ilvM [SBAL678_RS44305] | -
rxn03194_c0: (S)-2-Aceto-2-hydroxybutanoate pyruvate-lyase (carboxylating) | 2-Oxobutyrate + 2-Hydroxyethyl-ThPP ⇌ TPP + 2-Aceto-2-hydroxybutanoate | cytosol | 2.2.1.6 | ilvN [SBAL678_RS35835] and ilvG [SBAL678_RS44310] and SBAL678_RS35830 and ilvM [SBAL678_RS44305] | -
rxn05425_c0: 10-methyl-undecanoyl-ACP:malonyl-[acyl-carrier-protein] C-acyltransferase (decarboxylating) | Malonyl-acyl-carrierprotein- + 10-methyl-undecanoyl-ACP → CO2 + ACP + 12-methyl-3-oxo-tridecanoyl-ACP | cytosol | 2.3.1.0 | SBAL678_RS32300 and SBAL678_RS37270 and SBAL678_RS37200 and fabF [SBAL678_RS32320] | -
rxn05426_c0: 12-methyl-3-oxo-tridecanoyl-ACP:NADP+ oxidoreductase | NADPH + H+ + 12-methyl-3-oxo-tridecanoyl-ACP ⇌ NADP + 12-methyl-3-hydroxy-tridecanoyl-ACP | cytosol | 1.1.1.0 | fabG [SBAL678_RS32310] | -
rxn10336_c0: stearoyl-cardiolipin synthase | 2 Phosphatidylglycerol dioctadecanoyl → Glycerol + Stearoylcardiolipin (B. subtilis) | cytosol | - | - | -
rxn00125_c0: S-Adenosyl-L-methionine hydrolase | H+ + 5-Methylthioadenosine + L-Homoserine → H2O + S-Adenosyl-L-methionine | cytosol | 3.3.1.2 | - | -
rxn11944_c0: Methyltransferase | S-Adenosyl-L-methionine + Tetrahydropteroyltri-L-glutamate → S-Adenosyl-homocysteine + H+ + 5-Methyltetrahydropteroyltri-L-glutamate | cytosol | 2.1.1.- | metE [SBAL678_RS42450] and SBAL678_RS39990 | -
rxn07438_c0: peptide-methionine:thioredoxin-disulfide S-oxidoreductase | H2O + trdox + Peptide-L-methionine ⇌ trdrd + Peptide-L-methionine (R)-S-oxide | cytosol | 1.8.4.12 | SBAL678_RS33010 | -
rxn09296_c0: hydrogen peroxide reductase (thioredoxin) | H2O2 + trdrd → 2 H2O + trdox | cytosol | 1.11.1.- | trxA [SBAL678_RS44005] and trxC [SBAL678_RS43780] and SBAL678_RS24575 and SBAL678_RS43670 | -